Pathway: Nitrogen cycle - Xenorhabdus nematophila AN6/1
KEGG pathway xnm01310
Organism: Xenorhabdus nematophila AN6/1 (Prokaryotes > Bacteria > Enterobacteria > Xenorhabdus)
Derived from the reference map by orthology, which does not show that the pathway is active here.
Class: Pathway map

## Reactions
- Nitrite => Ammonia. Ammonia + 3 NAD+ + 2 H2O <=> Nitrite + 3 NADH + 3 H+ (R00787, EC 1.7.1.15). Catalysed by nitrite reductase (NADH) large subunit: nirB (XNC2_3760); nitrite reductase (NADH) small subunit: nirD (XNC2_3761).
